One subsystem of PSTv4_post_ensemble2 (gregmedlock/psy_recon), a genome-scale metabolic model of an organism or community that the file does not name: 5 reactions and 5 genes.

1. UDP-N-acetylenolpyruvoylglucosamine reductase, EC 1.1.1.158
   NADP + UDP-MurNAc ⇌ UDP-N-acetylglucosamine enolpyruvate + H+ + NADPH  (cytosol)
   Genes: PSPTO_3842

2. UDP-N-acetylglucosamine 1-carboxyvinyltransferase, EC 2.5.1.7
   Phosphoenolpyruvate + UDP-N-acetylglucosamine ⇌ H+ + Phosphate + UDP-N-acetylglucosamine enolpyruvate  (cytosol)
   Genes: PSPTO_4441

3. UDP-N-acetyl-mannosamine (2NAc3N) acid acetylase
   UDP-N-acetyl-D-mannosamine (2NAc3N) acid + Acetyl-ACP ⇌ UDP-N-acetyl-D-manosamine (2NAc3NAc) acid + ACP  (cytosol)
   Genes: PSPTO_1070

4. phosphoglucosamine mutase, EC 5.4.2.10, 5.4.2.2
   D-Glucosamine1-phosphate ⇌ D-Glucosamine phosphate  (cytosol)
   Genes: PSPTO_4495

5. glucosamine-1-phosphate N-acetyltransferase, EC 2.3.1.157, 2.3.1.4
   Acetyl-CoA + D-Glucosamine1-phosphate → N-Acetyl-D-glucosamine1-phosphate + H+ + CoA  (cytosol)
   Genes: PSPTO_5597

Subsystem: Amino sugar and nucleotide sugar metabolism